Gut microbiome atlas model msp_0844c: Drug metabolism - other enzymes
Organism: Campylobacter concisus 2 (metagenomic species pangenome msp_0844c)
3 reactions.
The model file names no subsystems; reactions are grouped by the subsystem or pathway that their identifiers have in BiGG, VMH, KEGG or MetaCyc, so a group may be only a fragment of its pathway.

- PRPP + 5-FU → PPi + 5-Fluorouridine monophosphate in the cytosol. 5-fluorouridine monophosphate:diphosphate (EC 2.4.2.10), no gene assigned.
- H2O + NAD + 6-Thioinosine 5'-monophosphate ⇌ NADH + H+ + 6-Thioxanthine 5'-monophosphate in the cytosol. 6-thioinosine 5'-monophosphate:NAD+ oxidoreductase (EC 1.1.1.205), no gene assigned.
- PPi + AMP + L-Glutamate + H+ + 6-Thioguanosine monophosphate → H2O + ATP + L-Glutamine + 6-Thioxanthine 5'-monophosphate in the cytosol. 6-thioxanthine 5'-monophosphate:L-glutamine amido-ligase (EC 6.3.5.2), no gene assigned.